One subsystem of UWOPS05-227.2 (cdanielmachado/yeast_36_strains), a genome-scale metabolic model of Saccharomyces cerevisiae S288C: 19 reactions and 14 genes.
The model file names no subsystems; reactions are grouped by the subsystem or pathway that their identifiers have in BiGG, VMH, KEGG or MetaCyc, so a group may be only a fragment of its pathway.

- L 2 Aminoadipate + ATP + H+ + Nicotinamide adenine dinucleotide phosphate - reduced -> L 2 Aminoadipate 6 semialdehyde + AMP + Nicotinamide adenine dinucleotide phosphate + Diphosphate in the cytosol. L aminoadipate semialdehyde dehydrogenase  NADPH (EC 1.2.1.95, 1.2.1.), encoded by LYS2 and LYS5.
- L 2 Aminoadipate 6 semialdehyde + L-Glutamate + H+ + Nicotinamide adenine dinucleotide phosphate - reduced <-> H2O + Nicotinamide adenine dinucleotide phosphate + L Saccharopine in the cytosol. Saccharopine dehydrogenase  NADP  L glutamate forming (EC 1.5.1.10, 1.5.1.9), encoded by LYS9.
- H2O + Nicotinamide adenine dinucleotide + L Saccharopine <-> 2-Oxoglutarate + H+ + L-Lysine + Nicotinamide adenine dinucleotide - reduced in the cytosol. Saccharopine dehydrogenase  NAD  L lysine forming (EC 1.5.1.7), encoded by LYS1.
- L 2 Aminoadipate + ATP + H+ + Nicotinamide adenine dinucleotide - reduced -> L 2 Aminoadipate 6 semialdehyde + AMP + Nicotinamide adenine dinucleotide + Diphosphate in the cytosol. L aminoadipate semialdehyde dehydrogenase  NADH (EC 1.2.1.31), encoded by LYS2 and LYS5.
- L-Aspartate + ATP -> 4-Phospho-L-aspartate + ADP in the cytosol. Aspartate kinase (EC 2.7.2.4), encoded by HOM3.
- 4-Phospho-L-aspartate + H+ + Nicotinamide adenine dinucleotide phosphate - reduced -> L-Aspartate 4-semialdehyde + Nicotinamide adenine dinucleotide phosphate + Phosphate in the cytosol. Aspartate-semialdehyde dehydrogenase (EC 1.2.1.11), encoded by HOM2.
- L-Aspartate 4-semialdehyde + H+ + Nicotinamide adenine dinucleotide phosphate - reduced -> L-Homoserine + Nicotinamide adenine dinucleotide phosphate in the cytosol. Homoserine dehydrogenase (NADPH) (EC 1.1.1.3), encoded by HOM6.
- ATP + L-Homoserine -> ADP + H+ + O-Phospho-L-homoserine in the cytosol. Homoserine kinase (EC 2.7.1.39), encoded by THR1.
- H2O + O-Phospho-L-homoserine -> Phosphate + L-Threonine in the cytosol. Threonine synthase (EC 4.2.3.1), encoded by THR4.
- L-Threonine -> Acetaldehyde + Glycine in the cytosol. Threonine aldolase (EC 4.1.2.48, 4.1.2.5), encoded by GLY1.
- L-Allo-threonine + Nicotinamide adenine dinucleotide phosphate <-> L-2-Amino-3-oxobutanoate + H+ + Nicotinamide adenine dinucleotide phosphate - reduced in the cytosol. L-allo-threonine dehydrogenase (EC 1.1.1.381), encoded by ORA1.
- L-2-Amino-3-oxobutanoate + H+ -> Aminoacetone + CO2 in the cytosol. L-2-amino-3-oxobutanoate decarboxylation (spontaneous) (EC 1.1.1.381), no gene assigned.
- 2 Hydroxybutane 1 2 4 tricarboxylate <-> But 1 ene 1 2 4 tricarboxylate + H2O in the mitochondria. 2 methylcitrate dehydratase  mitochondrial, no gene assigned.
- But 1 ene 1 2 4 tricarboxylate + H2O <-> Homoisocitrate in the mitochondria. Homoacontinate hydratase  mitochondrial (EC 4.2.1.114, 4.2.1.36), encoded by LYS4.
- Homoisocitrate + Nicotinamide adenine dinucleotide <-> H+ + Nicotinamide adenine dinucleotide - reduced + Oxaloglutarate in the mitochondria. Homoisocitrate dehydrogenase (EC 1.1.1.155, 1.1.1.286, 1.1.1.87), encoded by LYS12.
- H+ + Oxaloglutarate <-> 2 Oxoadipate + CO2 in the mitochondria. Non enzymatic reaction (EC 1.1.1.286, 1.1.1.87), no gene assigned.
- L-Allo-threonine -> Acetaldehyde + Glycine in the cytosol. L-allo-Threonine Aldolase, encoded by GLY1.
- L-Threonine -> 2-Oxobutanoate + Ammonium in the mitochondria. L threonine deaminase  mitochondrial (EC 4.3.1.19), encoded by ILV1.
- 2-Oxobutanoate + Coenzyme A + Nicotinamide adenine dinucleotide -> CO2 + Nicotinamide adenine dinucleotide - reduced + Propanoyl-CoA in the mitochondria. 2 Oxobutanoate dehydrogenase, no gene assigned.

Genes: LYS2, LYS5, HOM2, HOM3, ORA1, LYS4, LYS12, HOM6, THR1, LYS9, LYS1, GLY1, ILV1, THR4

Subsystem: Threonine and Lysine Metabolism